Cardiolipin Biosynthesis CL(18:4(6Z,9Z,12Z,15Z)/20:5(5Z,8Z,11Z,14Z,17Z)/16:1(9Z)/16:1(9Z)) (SMP0220274)

Organism: Homo sapiens
Category: Metabolic

Description:
Cardiolipin (CL) is an important component of the inner mitochondrial membrane where it constitutes about 20% of the total lipid composition. It is essential for the optimal function of numerous enzymes that are involved in mitochondrial energy metabolism (Wikipedia). Cardiolipin biosynthesis occurs mainly in the mitochondria, but there also exists an alternative synthesis route for CDP-diacylglycerol that takes place in the endoplasmic reticulum. This second route may supplement this pathway. All membrane-localized enzymes are coloured dark green in the image. First, dihydroxyacetone phosphate (or glycerone phosphate) from glycolysis is used by the cytosolic enzyme glycerol-3-phosphate dehydrogenase [NAD(+)] to synthesize sn-glycerol 3-phosphate. Second, the mitochondrial outer membrane enzyme glycerol-3-phosphate acyltransferase esterifies an acyl-group to the sn-1 position of sn-glycerol 3-phosphate to form 1-acyl-sn-glycerol 3-phosphate (lysophosphatidic acid or LPA). Third, the enzyme 1-acyl-sn-glycerol-3-phosphate acyltransferase converts LPA into phosphatidic acid (PA or 1,2-diacyl-sn-glycerol 3-phosphate) by esterifying an acyl-group to the sn-2 position of the glycerol backbone. PA is then transferred to the inner mitochondrial membrane to continue cardiolipin synthesis. Fourth, magnesium-dependent phosphatidate cytidylyltransferase catalyzes the conversion of PA into CDP-diacylglycerol. Fifth, CDP-diacylglycerol--glycerol-3-phosphate 3-phosphatidyltransferase synthesizes phosphatidylglycerophosphate (PGP). Sixth, phosphatidylglycerophosphatase and protein-tyrosine phosphatase dephosphorylates PGP to form phosphatidylglycerol (PG). Last, cardiolipin synthase catalyzes the synthesis of cardiolipin by transferring a phosphatidyl group from a second CDP-diacylglycerol to PG. It requires a divalent metal cation cofactor.

Proteins:
Glycerol-3-phosphate dehydrogenase [NAD(+)], cytoplasmic (GPD1, P21695); 1-Acyl-sn-glycerol-3-phosphate acyltransferase epsilon (AGPAT5, Q9NUQ2); Phosphatidate cytidylyltransferase 2 (CDS2, O95674); CDP-diacylglycerol--glycerol-3-phosphate 3-phosphatidyltransferase, mitochondrial (PGS1, Q32NB8); Phosphatidylglycerophosphatase and protein-tyrosine phosphatase 1 (PTPMT1, Q8WUK0); Cardiolipin synthase (CRLS1, Q9UJA2); Glycerol-3-phosphate acyltransferase

Genes in the diagram:
GPAM

Metabolites:
CDP-DG(16:1(9Z)/16:1(9Z)); Coenzyme A; Cytidine monophosphate; Cytidine triphosphate; Dihydroxyacetone phosphate; Eicosapentaenoyl-CoA; Glycerol 3-phosphate; Hydrogen Ion; LysoPA(18:4(6Z,9Z,12Z,15Z)/0:0); NAD; NADH; PA(18:4(6Z,9Z,12Z,15Z)/20:5(5Z,8Z,11Z,14Z,17Z)); PG(16:0/16:0); Phosphate; Pyrophosphate; Stearidonoyl-CoA; Water

Reactions among these elements:
1. Dihydroxyacetone phosphate + NADH => Glycerol 3-phosphate + NAD; catalysed by Glycerol-3-phosphate dehydrogenase [NAD(+)], cytoplasmic (GPD1)
2. Stearidonoyl-CoA + Glycerol 3-phosphate => Coenzyme A + LysoPA(18:4(6Z,9Z,12Z,15Z)/0:0); catalysed by Glycerol-3-phosphate acyltransferase (GPAM)
3. LysoPA(18:4(6Z,9Z,12Z,15Z)/0:0) + Eicosapentaenoyl-CoA => Coenzyme A + PA(18:4(6Z,9Z,12Z,15Z)/20:5(5Z,8Z,11Z,14Z,17Z)); catalysed by 1-Acyl-sn-glycerol-3-phosphate acyltransferase epsilon

References:
PMID 16678169, PMID 21173190, PMID 22409430, PMID 16460752, PMID 24549054, PMID 7772607, PMID 14702039, PMID 17974005